# Other glycan degradation - Streptococcus pneumoniae Hungary19A 6 (serotype 19A)
KEGG pathway spv00511
Organism: Streptococcus pneumoniae Hungary19A 6 (serotype 19A) (Prokaryotes > Bacteria > Bacilli > Streptococcus)
Derived from the reference map by orthology, which does not show that the pathway is active here.
Class: Metabolism > Glycan biosynthesis and metabolism

Genes:
* SPH_1468: sialidase [K01186; EC 3.2.1.18]
* SPH_1797: neuraminidase [K01186; EC 3.2.1.18]
* SPH_0741: beta-galactosidase [K01190; EC 3.2.1.23]
* SPH_0164: beta-N-acetylhexosaminidase [K12373; EC 3.2.1.52]
* SPH_2334: N-acetyl-beta-D-glucosaminidase [K12373; EC 3.2.1.52]
* SPH_2336: sugar hydrolase [K01191; EC 3.2.1.24]
* SPH_1067: endo-beta-N-acetylglucosaminidase [K23989; EC 3.2.1.96]
* SPH_2339: FucA [K01206; EC 3.2.1.51]
* SPH_2354: large secreted protein [K15923; EC 3.2.1.51]
